Gut microbiome atlas model msp_0133: Glutathione metabolism
Organism: Coprococcus sp. 2789STDY5608819 / [Clostridium] sp. CAG:264 (metagenomic species pangenome msp_0133)
5 reactions.
The model file names no subsystems; reactions are grouped by the subsystem or pathway that their identifiers have in BiGG, VMH, KEGG or MetaCyc, so a group may be only a fragment of its pathway.

- NADP + Isocitrate → NADPH + CO2 + 2-Oxoglutarate in the cytosol. Isocitrate:NADP+ oxidoreductase (decarboxylating) (EC 1.1.1.42), no gene assigned.
- H2O + GSH ⇌ L-Glutamate + Cys-Gly in the cytosol. glutathione hydralase (periplasmic) (EC 2.3.2.2, 3.4.11.4), no gene assigned.
- H2O + Cys-Gly ⇌ Glycine + L-Cysteine in the cytosol. membrane alanyl aminopeptidase (EC 3.4.11.2, 3.4.11.1, 3.4.11.23, 3.4.13.3), no gene assigned.
- H2O + 2'-Deoxyribonucleoside diphosphate + Tryparedoxin disulfide → 2 H+ + Ribonucleoside diphosphate + Tryparedoxin in the cytosol. 2'-deoxyribonucleoside-diphosphate:tryparedoxin-disulfide (EC 1.17.4.1), no gene assigned.
- TSH + Ribonucleoside diphosphate → H2O + TSST + 2'-Deoxyribonucleoside diphosphate in the cytosol. 2'-deoxyribonucleoside-diphosphate:trypanothione-disulfide (EC 1.17.4.1), no gene assigned.